Pathway: Sulfur relay system - Pseudonocardia sp. AL041005-10
KEGG pathway psea04122
Organism: Pseudonocardia sp. AL041005-10 (Prokaryotes > Bacteria > Actinomycetota > Pseudonocardia)
The steps and any description are KEGG's general ones. This genome's genes are matched to them by orthology.
Class: Genetic Information Processing > Folding, sorting and degradation

Interactions and regulation (reference wiring, genes placed by orthology):
* Key: -> activation, -| inhibition, => induced expression, =| repressed expression, --- binding, -+- dissociation, ..> indirect effect, -/- lost interaction, ... state change.
* WY02_10450 [iscS] -> WY02_18595 [TST]/WY02_06190 [TST]/WY02_11700 [TST]
* WY02_22435 [moaD]/WY02_13435 [moaD] --- WY02_21525 [moeZR]
* WY02_22435 [moaD]/WY02_13435 [moaD] -> WY02_13910 [MOCS2B]
* WY02_10450 [iscS] -> WY02_21525 [moeZR]

Genes:
* WY02_10450: cysteine desulfurase [K04487; EC 2.8.1.7]
* WY02_18595: thiosulfate sulfurtransferase [K01011; EC 2.8.1.1, 2.8.1.2]
* WY02_06190: 3-mercaptopyruvate sulfurtransferase [K01011; EC 2.8.1.1, 2.8.1.2]
* WY02_11700: thiosulfate sulfurtransferase [K01011; EC 2.8.1.1, 2.8.1.2]
* WY02_10445: thiouridylase [K00566; EC 2.8.1.13]
* WY02_13910: molybdenum cofactor biosynthesis protein MoaE [K03635; EC 2.8.1.12]
* WY02_13430: molybdenum cofactor biosynthesis protein MoeA [K03639; EC 4.1.99.22]
* WY02_22435: molybdenum cofactor biosynthesis protein MoaD [K03636]
* WY02_13435: molybdenum cofactor biosynthesis protein MoaD [K03636]
* WY02_21525: molybdopterin biosynthesis-like protein MoeZ [K21147; EC 2.7.7.80, 2.7.7.-, 2.8.1.11, 2.8.1.-]
* WY02_13900: molybdenum cofactor biosynthesis protein MoaC [K03637; EC 4.6.1.17]
* WY02_13980: thiamine biosynthesis protein ThiS [K03154]
* cysM (WY02_22440): cysteine synthase [K21148; EC 2.5.1.113]
* WY02_22430: Mov34/MPN/PAD-1 family protein [K21140; EC 3.13.1.6]
